HeriocheirGB1 (maureencarey/paradigm): Energy Metabolism
Organism: an organism or community that the file does not name
4 reactions.
The model file names no subsystems; reactions are grouped by the subsystem or pathway that their identifiers have in BiGG, VMH, KEGG or MetaCyc, so a group may be only a fragment of its pathway.

- 3 ADP [cytosol] + 10 H+ [extracellular space] + 3 Phosphate [cytosol] -> 3 ATP [cytosol] + 3 H2O [cytosol] + 7 H+ [cytosol]. ATP synthase (10 protons for three ATP), no gene assigned.
- FADH2 + Ubiquinone -> FAD + Ubiquinol in the cytosol. Succinate dehydrogenase cytochrome b, no gene assigned.
- 2 Iron (Fe3+) [extracellular space] + Ubiquinol [cytosol] -> 2 Fe2+ [extracellular space] + 2 H+ [extracellular space] + Ubiquinone [cytosol]. Quinon:iron(III) oxidoreductase, no gene assigned.
- Ferredoxin (oxidized form 4:2) + 2 Hydrogen + NADP+ -> Ferredoxin (reduced form 4:2) + 3 H+ + NADPH in the cytosol. Ferredoxin NADPH linked hydrogenase, no gene assigned.